A KEGG organism pathway
Organism: Klebsiella pneumoniae subsp. pneumoniae KPNIH24 (Prokaryotes > Bacteria > Enterobacteria > Klebsiella)
Derived from the reference map by orthology, which does not show that the pathway is active here.

Reaction sequence 1
(1) Malonyl-[acyl-carrier protein] => Malonyl-[acp] methyl ester. S-Adenosyl-L-methionine + Malonyl-[acyl-carrier protein] <=> S-Adenosyl-L-homocysteine + Malonyl-[acp] methyl ester (R09543, EC 2.1.1.197). Catalysed by malonyl-CoA O-methyltransferase: KPNIH24_20630.
(2) Malonyl-[acp] methyl ester => 3-Ketoglutaryl-[acp] methyl ester. Malonyl-[acp] methyl ester + Malonyl-[acyl-carrier protein] <=> 3-Ketoglutaryl-[acp] methyl ester + CO2 + Acyl-carrier protein (R10115, EC 2.3.1.179, 2.3.1.41). Catalysed by 3-oxoacyl-[acyl-carrier-protein] synthase I: KPNIH24_09760; 3-oxoacyl-[acyl-carrier-protein] synthase II: KPNIH24_18675, KPNIH24_14690.
(3) 3-Ketoglutaryl-[acp] methyl ester => 3-Hydroxyglutaryl-[acp] methyl ester. 3-Ketoglutaryl-[acp] methyl ester + NADPH + H+ <=> 3-Hydroxyglutaryl-[acp] methyl ester + NADP+ (R10116, EC 1.1.1.100). Catalysed by 3-oxoacyl-[acyl-carrier protein] reductase: KPNIH24_23835, fabG (KPNIH24_18685), KPNIH24_15130, KPNIH24_21530.
(4) 3-Hydroxyglutaryl-[acp] methyl ester => Enoylglutaryl-[acp] methyl ester. 3-Hydroxyglutaryl-[acp] methyl ester <=> Enoylglutaryl-[acp] methyl ester + H2O (R10117, EC 4.2.1.59). Catalysed by 3-hydroxyacyl-[acyl-carrier-protein] dehydratase: KPNIH24_04640.
(5) Enoylglutaryl-[acp] methyl ester => Glutaryl-[acp] methyl ester. Enoylglutaryl-[acp] methyl ester + NADPH + H+ <=> Glutaryl-[acp] methyl ester + NADP+ (R10118, EC 1.3.1.10). Catalysed by enoyl-[acyl-carrier protein] reductase I: KPNIH24_17680.
(6) Glutaryl-[acp] methyl ester => 3-Ketopimeloyl-[acp] methyl ester. Glutaryl-[acp] methyl ester + Malonyl-[acyl-carrier protein] <=> 3-Ketopimeloyl-[acp] methyl ester + CO2 + Acyl-carrier protein (R10119, EC 2.3.1.179, 2.3.1.41). Catalysed by 3-oxoacyl-[acyl-carrier-protein] synthase I: KPNIH24_09760; 3-oxoacyl-[acyl-carrier-protein] synthase II: KPNIH24_18675, KPNIH24_14690.
(7) 3-Ketopimeloyl-[acp] methyl ester => 3-Hydroxypimeloyl-[acp] methyl ester. 3-Ketopimeloyl-[acp] methyl ester + NADPH + H+ <=> 3-Hydroxypimeloyl-[acp] methyl ester + NADP+ (R10120, EC 1.1.1.100). Catalysed by 3-oxoacyl-[acyl-carrier protein] reductase: KPNIH24_23835, fabG, KPNIH24_15130, KPNIH24_21530.
(8) 3-Hydroxypimeloyl-[acp] methyl ester => Enoylpimeloyl-[acp] methyl ester. 3-Hydroxypimeloyl-[acp] methyl ester <=> Enoylpimeloyl-[acp] methyl ester + H2O (R10121, EC 4.2.1.59). Catalysed by 3-hydroxyacyl-[acyl-carrier-protein] dehydratase: KPNIH24_04640.
(9) Enoylpimeloyl-[acp] methyl ester => Pimeloyl-[acyl-carrier protein] methyl ester. Enoylpimeloyl-[acp] methyl ester + NADPH + H+ <=> Pimeloyl-[acyl-carrier protein] methyl ester + NADP+ (R10122, EC 1.3.1.10). Catalysed by enoyl-[acyl-carrier protein] reductase I: KPNIH24_17680.
(10) Pimeloyl-[acyl-carrier protein] methyl ester => Pimeloyl-[acyl-carrier protein]. Pimeloyl-[acyl-carrier protein] methyl ester + H2O <=> Pimeloyl-[acyl-carrier protein] + Methanol (R09725, EC 3.1.1.85). Catalysed by pimeloyl-[acyl-carrier protein] methyl ester esterase: KPNIH24_24600.

Reaction sequence 2
(1) Pimeloyl-[acyl-carrier protein] => 8-Amino-7-oxononanoate. Pimeloyl-[acyl-carrier protein] + L-Alanine <=> 8-Amino-7-oxononanoate + Acyl-carrier protein + CO2 (R10124, EC 2.3.1.47). Catalysed by 8-amino-7-oxononanoate synthase: KPNIH24_20635.
(2) New starting compound: Pimeloyl-CoA => 8-Amino-7-oxononanoate. Pimeloyl-CoA + L-Alanine <=> 8-Amino-7-oxononanoate + CoA + CO2 (R03210, EC 2.3.1.47). Catalysed by 8-amino-7-oxononanoate synthase: KPNIH24_20635.
(3) 8-Amino-7-oxononanoate => 7,8-Diaminononanoate. S-Adenosyl-L-methionine + 8-Amino-7-oxononanoate <=> S-Adenosyl-4-methylthio-2-oxobutanoate + 7,8-Diaminononanoate (R03231, EC 2.6.1.62). Catalysed by adenosylmethionine---8-amino-7-oxononanoate aminotransferase: KPNIH24_20645.
(4) 7,8-Diaminononanoate => Dethiobiotin. ATP + 7,8-Diaminononanoate + CO2 <=> ADP + Orthophosphate + Dethiobiotin (R03182, EC 6.3.3.3). Catalysed by dethiobiotin synthetase: bioD (KPNIH24_20625), KPNIH24_15825.
(5) Dethiobiotin => Biotin. Dethiobiotin + Sulfur donor + 2 S-Adenosyl-L-methionine + 2 e- + 2 H+ <=> Biotin + 2 L-Methionine + 2 5'-Deoxyadenosine (R01078, EC 2.8.1.6). Catalysed by biotin synthase: KPNIH24_20640.

Further reactions
8-Amino-7-(carboxyamino)nonanoate => Dethiobiotin. 8-Amino-7-(carboxyamino)nonanoate + ATP <=> Dethiobiotin + ADP + Orthophosphate (R12934, EC 6.3.3.3). Catalysed by dethiobiotin synthetase: bioD, KPNIH24_15825.
Biotin => Biotinyl-5'-AMP. ATP + Biotin <=> Diphosphate + Biotinyl-5'-AMP (R01074, EC 6.3.4.15). Catalysed by BirA family transcriptional regulator, biotin operon repressor / biotin---[acetyl-CoA-carboxylase] ligase: KPNIH24_01045.
Biotinyl-5'-AMP => Holo-[carboxylase]. Biotinyl-5'-AMP + Apo-[carboxylase] <=> AMP + Holo-[carboxylase] (R05145, EC 6.3.4.15). Catalysed by BirA family transcriptional regulator, biotin operon repressor / biotin---[acetyl-CoA-carboxylase] ligase: KPNIH24_01045.
Biotin sulfoxide => Biotin. Biotin sulfoxide + NADPH + H+ <=> Biotin + NADP+ + H2O (R10127, EC 1.-.-.-). Catalysed by biotin/methionine sulfoxide reductase: KPNIH24_25250, KPNIH24_21410.

The pathway described above: Biotin metabolism - Klebsiella pneumoniae subsp. pneumoniae KPNIH24
KEGG pathway kph00780
Class: Metabolism > Metabolism of cofactors and vitamins

Modules complete in this genome
Biotin biosynthesis, pimeloyl-ACP/CoA => biotin (M00123)
Pimeloyl-ACP biosynthesis, BioC-BioH pathway, malonyl-ACP => pimeloyl-ACP (M00572)
